Transport, Nuclear in Komagataella phaffii GS115
Subsystem of P. pastoris model iMT1026 v3 (ymorningrock/ferulic-acid-tolerance), a genome-scale metabolic model of Komagataella phaffii GS115. It holds 33 reactions.

- ADP [cytosol] <-> ADP [nucleus]. ADP transport into nucleus, no gene assigned.
- ATP [cytosol] <-> ATP [nucleus]. ATP transport into nucleus, no gene assigned.
- dUDP [cytosol] <-> dUDP [nucleus]. DUDP nuclear transport, no gene assigned.
- 1D-myo-Inositol 1,3,4,5,6-pentakisphosphate [cytosol] <-> 1D-myo-Inositol 1,3,4,5,6-pentakisphosphate [nucleus]. MI13456Ptn nuclear transport, no gene assigned.
- Deamino-NAD+ [cytosol] <-> Deamino-NAD+ [nucleus]. deamido-NAD nuclear transport, no gene assigned.
- Acetyl-CoA [cytosol] <-> Acetyl-CoA [nucleus]. acetyl-CoA transport, nuclear, no gene assigned.
- H+ [cytosol] + 2-Oxoglutarate [cytosol] <-> H+ [nucleus] + 2-Oxoglutarate [nucleus]. 2-oxoglutarate nuclear transport via proton symport, no gene assigned.
- Carbamoyl phosphate [cytosol] <-> Carbamoyl phosphate [nucleus]. carbamoyl phosphate nuclear transport via diffusion, no gene assigned.
- CDP [cytosol] <-> CDP [nucleus]. CDP nuclear transport, no gene assigned.
- CoA [cytosol] <-> CoA [nucleus]. coenzyme A transport, nuclear, no gene assigned.
- dADP [cytosol] <-> dADP [nucleus]. DADP nuclear transport, no gene assigned.
- dCDP [cytosol] <-> dCDP [nucleus]. dCDP nuclear transport, no gene assigned.
- dGDP [cytosol] <-> dGDP [nucleus]. dGDP nuclear transport, no gene assigned.
- dUMP [cytosol] <-> dUMP [nucleus]. dUMP nuclear transport, no gene assigned.
- GDP [cytosol] <-> GDP [nucleus]. GDP nuclear transport, no gene assigned.
- H+ [cytosol] + L-Glutamine [cytosol] <-> H+ [nucleus] + L-Glutamine [nucleus]. glutamine nuclear transport via proton symport, no gene assigned.
- H+ [cytosol] + L-Glutamate [cytosol] <-> H+ [nucleus] + L-Glutamate [nucleus]. glutamate nuclear transport via proton symport, no gene assigned.
- H2O2 [cytosol] <-> H2O2 [nucleus]. hydrogen peroxide nuclear transport, no gene assigned.
- myo-Inositol hexakisphosphate [cytosol] <-> myo-Inositol hexakisphosphate [nucleus]. inositol hexakisphosphate nuclear transport (diffusion), no gene assigned.
- NAD+ [nucleus] <-> NAD+ [cytosol]. NAD transport, nuclear through pores, no gene assigned.
- Ammonium [cytosol] <-> Ammonium [nucleus]. ammonia nuclear transport, no gene assigned.
- H+ [cytosol] + Phosphate [cytosol] <-> H+ [nucleus] + Phosphate [nucleus]. phosphate nuclear transport via proton symport, no gene assigned.
- phosphatidyl-1D-myo-inositol, yeast-specific [cytosol] <-> phosphatidyl-1D-myo-inositol, yeast-specific [nucleus]. phosphatidyl-1D-myo-insoitol nuclear transport, yeast-specific, no gene assigned.
- UMP [cytosol] <-> UMP [nucleus]. UMP nuclear transport, no gene assigned.
- AMP [nucleus] <-> AMP [cytosol]. AMP transport via diffusion (cytosol to nucleus), no gene assigned.
- 1D-myo-Inositol 1,4,5-trisphosphate [cytosol] <-> 1D-myo-Inositol 1,4,5-trisphosphate [nucleus]. 1D-myo-Inositol 1,4,5-phosphate transport into nucleus, no gene assigned.
- 1-Phosphatidyl-1D-myo-inositol 4-phosphate [cytosol] <-> 1-Phosphatidyl-1D-myo-inositol 4-phosphate [nucleus]. 1-Phosphatidyl-1D-myo-inositol 4-phosphate nuclear transport, no gene assigned.
- N-Carbamoyl-L-aspartate [nucleus] <-> N-Carbamoyl-L-aspartate [cytosol]. N-carbomoyl-L-aspartate transport, diffusion, no gene assigned.
- CO2 [nucleus] <-> CO2 [cytosol]. CO2 nuclear transport via diffusion, no gene assigned.
- H2O [nucleus] <-> H2O [cytosol]. H2O transport, nuclear, no gene assigned.
- Bicarbonate [cytosol] <-> Bicarbonate [nucleus]. bicarbonate nuclear transport via diffusion, no gene assigned.
- L-Aspartate [nucleus] <-> L-Aspartate [cytosol]. L-aspartate nuclear transport via diffusion, no gene assigned.
- H+ [cytosol] + L-Aspartate [cytosol] <-> H+ [nucleus] + L-Aspartate [nucleus]. aspartate nuclear transport via proton symport, no gene assigned.